One subsystem of Tepidimicrobiaceae_MAG_11_testmultiplegenomes (TheMEMOLab/SalmonMicrobialGenomeAtlas_SMGA), a genome-scale metabolic model of an organism or community that the file does not name: 14 reactions and 3 genes.

1. 3-oxoacyl-[acyl-carrier-protein] reductase (n-C10:0), EC 1.1.1.100, 2.3.1.-, 2.3.1.85
   3-Oxodecanoyl-[acyl-carrier protein] + H+ + NADPH <-> (R)-3-Hydroxydecanoyl-[acyl-carrier protein] + NADP+  (cytosol)
   Genes: Tepidimicrobiaceae_MAG_11__testmultiplegenomes.RAST.CDS.598

2. 3-oxoacyl-[acyl-carrier-protein] reductase (n-C12:0), EC 1.1.1.100, 2.3.1.-, 2.3.1.85
   3-Oxododecanoyl-[acyl-carrier protein] + H+ + NADPH <-> (R)-3-Hydroxydodecanoyl-[acyl-carrier protein] + NADP+  (cytosol)
   Genes: Tepidimicrobiaceae_MAG_11__testmultiplegenomes.RAST.CDS.598

3. 3-oxoacyl-[acyl-carrier-protein] reductase (n-C16:0), EC 1.1.1.100, 2.3.1.-, 2.3.1.85
   3-Oxohexadecanoyl-[acyl-carrier protein] + H+ + NADPH <-> R-3-hydroxypalmitoyl-[acyl-carrier protein] + NADP+  (cytosol)
   Genes: Tepidimicrobiaceae_MAG_11__testmultiplegenomes.RAST.CDS.598

4. 3-oxoacyl-[acyl-carrier-protein] reductase (n-C18:0), EC 1.1.1.100
   3-Oxooctadecanoyl-[acyl-carrier protein] + H+ + NADPH <-> (R)-3-Hydroxyoctadecanoyl-[acyl-carrier protein] + NADP+  (cytosol)
   Genes: Tepidimicrobiaceae_MAG_11__testmultiplegenomes.RAST.CDS.598

5. 3-oxoacyl-[acyl-carrier-protein] reductase (n-C4:0), EC 1.1.1.100
   Acetoacetyl-ACP + H+ + NADPH <-> (3R)-3-Hydroxyacyl-[acyl-carrier protein] + NADP+  (cytosol)
   Genes: Tepidimicrobiaceae_MAG_11__testmultiplegenomes.RAST.CDS.598

6. 3-oxoacyl-[acyl-carrier-protein] reductase (n-C6:0), EC 1.1.1.100, 2.3.1.-, 2.3.1.85
   3-Oxohexanoyl-[acyl-carrier protein] + H+ + NADPH <-> (R)-3-Hydroxyhexanoyl-[acyl-carrier protein] + NADP+  (cytosol)
   Genes: Tepidimicrobiaceae_MAG_11__testmultiplegenomes.RAST.CDS.598

7. 3-oxoacyl-[acyl-carrier-protein] reductase (n-C8:0), EC 1.1.1.100, 2.3.1.-, 2.3.1.85
   3-Oxooctanoyl-[acyl-carrier protein] + H+ + NADPH <-> (R)-3-Hydroxyoctanoyl-[acyl-carrier protein] + NADP+  (cytosol)
   Genes: Tepidimicrobiaceae_MAG_11__testmultiplegenomes.RAST.CDS.598

8. Fatty-Acid- Coenzyme A Ligase (Tetradecanoate)
   ATP + CoA + tetradecanoate (n-C14:0) -> AMP + Diphosphate + Tetradecanoyl-CoA (n-C14:0CoA)  (cytosol)

9. 3-oxoacyl-[acyl-carrier-protein] reductase (n-C14:0), EC 1.1.1.100, 2.3.1.-, 2.3.1.85
   3-Oxotetradecanoyl-[acyl-carrier protein] + H+ + NADPH <-> (R)-3-Hydroxytetradecanoyl-[acyl-carrier protein] + NADP+  (cytosol)
   Genes: Tepidimicrobiaceae_MAG_11__testmultiplegenomes.RAST.CDS.598

10. 3-oxoacyl-[acyl-carrier-protein] synthase (n-C14:0), EC 2.3.1.86
   Dodecanoyl-ACP (n-C12:0ACP) + H+ + Malonyl-[acyl-carrier protein] -> 3-Oxotetradecanoyl-[acyl-carrier protein] + acyl carrier protein + CO2  (cytosol)

11. acyl-[acyl-carrier-protein] synthetase  (n-C14:1), EC 6.2.1.20
   acyl carrier protein + ATP + tetradecenoate (n-C14:1) -> AMP + Diphosphate + cis-tetradec-7-enoyl-[acyl-carrier protein] (n-C14:1)  (cytosol)
   Genes: Tepidimicrobiaceae_MAG_11__testmultiplegenomes.RAST.CDS.597 or Tepidimicrobiaceae_MAG_11__testmultiplegenomes.RAST.CDS.1908

12. acyl-[acyl-carrier-protein] synthetase  (n-C16:1)
   acyl carrier protein + ATP + Hexadecenoate (n-C16:1) -> AMP + cis-hexadec-9-enoyl-[acyl-carrier protein] (n-C16:1) + Diphosphate  (cytosol)
   Genes: Tepidimicrobiaceae_MAG_11__testmultiplegenomes.RAST.CDS.1908 or Tepidimicrobiaceae_MAG_11__testmultiplegenomes.RAST.CDS.597

13. acyl-[acyl-carrier-protein] synthetase  (n-C12:0), EC 6.2.1.
   acyl carrier protein + ATP + laurate -> AMP + Dodecanoyl-ACP (n-C12:0ACP) + Diphosphate  (cytosol)
   Genes: Tepidimicrobiaceae_MAG_11__testmultiplegenomes.RAST.CDS.597 or Tepidimicrobiaceae_MAG_11__testmultiplegenomes.RAST.CDS.1908

14. acyl-[acyl-carrier-protein] synthetase  (n-C10:0), EC 6.2.1.20
   acyl carrier protein + ATP + Decanoate (n-C10:0) -> AMP + Decanoyl-ACP (n-C10:0ACP) + Diphosphate  (cytosol)
   Genes: Tepidimicrobiaceae_MAG_11__testmultiplegenomes.RAST.CDS.1908 or Tepidimicrobiaceae_MAG_11__testmultiplegenomes.RAST.CDS.597

Genes: Tepidimicrobiaceae_MAG_11__testmultiplegenomes.RAST.CDS.598, Tepidimicrobiaceae_MAG_11__testmultiplegenomes.RAST.CDS.597, Tepidimicrobiaceae_MAG_11__testmultiplegenomes.RAST.CDS.1908

Subsystem: Fatty acid synthesis